Cardiolipin Biosynthesis CL(13:0/14:0/i-16:0/19:0) (SMP0666464)

Organism: Rattus norvegicus
Category: Metabolite Pathway / Metabolic
Propagated by homology from SMP0225776

Summary
Cardiolipin (CL) is an important component of the inner mitochondrial membrane where it constitutes about 20% of the total lipid composition. It is essential for the optimal function of numerous enzymes that are involved in mitochondrial energy metabolism (Wikipedia). Cardiolipin biosynthesis occurs mainly in the mitochondria, but there also exists an alternative synthesis route for CDP-diacylglycerol that takes place in the endoplasmic reticulum. This second route may supplement this pathway. All membrane-localized enzymes are coloured dark green in the image. First, dihydroxyacetone phosphate (or glycerone phosphate) from glycolysis is used by the cytosolic enzyme glycerol-3-phosphate dehydrogenase [NAD(+)] to synthesize sn-glycerol 3-phosphate. Second, the mitochondrial outer membrane enzyme glycerol-3-phosphate acyltransferase esterifies an acyl-group to the sn-1 position of sn-glycerol 3-phosphate to form 1-acyl-sn-glycerol 3-phosphate (lysophosphatidic acid or LPA). Third, the enzyme 1-acyl-sn-glycerol-3-phosphate acyltransferase converts LPA into phosphatidic acid (PA or 1,2-diacyl-sn-glycerol 3-phosphate) by esterifying an acyl-group to the sn-2 position of the glycerol backbone. PA is then transferred to the inner mitochondrial membrane to continue cardiolipin synthesis. Fourth, magnesium-dependent phosphatidate cytidylyltransferase catalyzes the conversion of PA into CDP-diacylglycerol. Fifth, CDP-diacylglycerol--glycerol-3-phosphate 3-phosphatidyltransferase synthesizes phosphatidylglycerophosphate (PGP). Sixth, phosphatidylglycerophosphatase and protein-tyrosine phosphatase dephosphorylates PGP to form phosphatidylglycerol (PG). Last, cardiolipin synthase catalyzes the synthesis of cardiolipin by transferring a phosphatidyl group from a second CDP-diacylglycerol to PG. It requires a divalent metal cation cofactor.

References
PMID 15057822, PMID 22673903, PMID 15489334, PMID 15632090